Model Exported from COBRA Toolbox (hongzhonglu/yeast_GEM_multi_omics_analysis): Glycerophospholipid metabolism (part 1 of 2)
Organism: Saccharomyces cerevisiae S288C
183 reactions and 25 genes.

reaction | equation | compartment | EC | gene rule | PMID
r_0273: choline kinase | ATP + choline → ADP + choline phosphate + H+ | cytoplasm | - | CKI1 [YLR133W] | -
r_0368: ethanolamine kinase | ATP + ethanolamine → ADP + H+ + O-phosphoethanolamine | cytoplasm | - | EKI1 [YDR147W] or CKI1 [YLR133W] | -
r_0885: phosphoethanolamine cytidyltransferase | CTP + H+ + O-phosphoethanolamine → CDP-ethanolamine + diphosphate | cytoplasm | - | ECT1 [YGR007W] | -
r_0490: glycerol-3-phosphate dehydrogenase (fad) | FAD + glycerol 3-phosphate + H+ → dihydroxyacetone phosphate + FADH2 | cytoplasm | - | GUT2 [YIL155C] | -
r_0491: glycerol-3-phosphate dehydrogenase (NAD) | dihydroxyacetone phosphate + H+ + NADH → glycerol 3-phosphate + NAD | cytoplasm | - | GPD1 [YDL022W] or GPD2 [YOL059W] | -
r_2324: acyl dhap reductase (16:0), ER membrane | H+ + NADPH + acylglycerone phosphate (16:0) → NADP(+) + 1-acyl-sn-glycerol 3-phosphate (16:0) | cytoplasm | - | AYR1 [YIL124W] | -
r_2325: acyl dhap reductase (16:1), ER membrane | H+ + NADPH + acylglycerone phosphate (16:1) → NADP(+) + 1-acyl-sn-glycerol 3-phosphate (16:1) | cytoplasm | - | AYR1 [YIL124W] | -
r_2326: acyl dhap reductase (18:0), ER membrane | H+ + NADPH + acylglycerone phosphate (18:0) → NADP(+) + 1-acyl-sn-glycerol 3-phosphate (18:0) | cytoplasm | - | AYR1 [YIL124W] | -
r_2327: acyl dhap reductase (18:1), ER membrane | H+ + NADPH + acylglycerone phosphate (18:1) → NADP(+) + 1-acyl-sn-glycerol 3-phosphate (18:1) | cytoplasm | - | AYR1 [YIL124W] | -
r_2328: acyl dhap reductase (16:0), lipid particle | H+ + acylglycerone phosphate (16:0) + NADPH → 1-acyl-sn-glycerol 3-phosphate (16:0) + NADP(+) | cytoplasm | - | AYR1 [YIL124W] | -
r_2329: acyl dhap reductase (16:1), lipid particle | H+ + acylglycerone phosphate (16:1) + NADPH → 1-acyl-sn-glycerol 3-phosphate (16:1) + NADP(+) | cytoplasm | - | AYR1 [YIL124W] | -
r_2330: acyl dhap reductase (18:0), lipid particle | H+ + acylglycerone phosphate (18:0) + NADPH → 1-acyl-sn-glycerol 3-phosphate (18:0) + NADP(+) | cytoplasm | - | AYR1 [YIL124W] | -
r_2331: acyl dhap reductase (18:1), lipid particle | H+ + acylglycerone phosphate (18:1) + NADPH → 1-acyl-sn-glycerol 3-phosphate (18:1) + NADP(+) | cytoplasm | - | AYR1 [YIL124W] | -
r_2440: CDP-diacylglycerol synthase (1-16:0, 2-16:1), mitochondrial membrane | phosphatidate (1-16:0, 2-16:1) + CTP + H+ ⇌ diphosphate + CDP-diacylglycerol (1-16:0, 2-16:1) | cytoplasm | - | CDS1 [YBR029C] | -
r_2441: CDP-diacylglycerol synthase (1-16:1, 2-16:1), mitochondrial membrane | CTP + H+ + phosphatidate (1-16:1, 2-16:1) ⇌ diphosphate + CDP-diacylglycerol (1-16:1, 2-16:1) | cytoplasm | - | CDS1 [YBR029C] | -
r_2442: CDP-diacylglycerol synthase (1-18:0, 2-16:1), mitochondrial membrane | CTP + H+ + phosphatidate (1-18:0, 2-16:1) ⇌ diphosphate + CDP-diacylglycerol (1-18:0, 2-16:1) | cytoplasm | - | CDS1 [YBR029C] | -
r_2443: CDP-diacylglycerol synthase (1-18:1, 2-16:1), mitochondrial membrane | CTP + H+ + phosphatidate (1-18:1, 2-16:1) ⇌ diphosphate + CDP-diacylglycerol (1-18:1, 2-16:1) | cytoplasm | - | CDS1 [YBR029C] | -
r_2444: CDP-diacylglycerol synthase (1-16:0, 2-18:1), mitochondrial membrane | CTP + H+ + phosphatidate (1-16:0, 2-18:1) ⇌ diphosphate + CDP-diacylglycerol (1-16:0, 2-18:1) | cytoplasm | - | CDS1 [YBR029C] | -
r_2445: CDP-diacylglycerol synthase (1-16:1, 2-18:1), mitochondrial membrane | CTP + H+ + phosphatidate (1-16:1, 2-18:1) ⇌ diphosphate + CDP-diacylglycerol (1-16:1, 2-18:1) | cytoplasm | - | CDS1 [YBR029C] | -
r_2464: PS decarboxylase (1-16:0, 2-16:1), mitochondrial membrane | phosphatidyl-L-serine (1-16:0, 2-16:1) → carbon dioxide + phosphatidylethanolamine (1-16:0, 2-16:1) | cytoplasm | - | PSD1 [YNL169C] | -
r_2465: PS decarboxylase (1-16:1, 2-16:1), mitochondrial membrane | phosphatidyl-L-serine (1-16:1, 2-16:1) → carbon dioxide + phosphatidylethanolamine (1-16:1, 2-16:1) | cytoplasm | - | PSD1 [YNL169C] | -
r_2466: PS decarboxylase (1-18:0, 2-16:1), mitochondrial membrane | phosphatidyl-L-serine (1-18:0, 2-16:1) → carbon dioxide + phosphatidylethanolamine (1-18:0, 2-16:1) | cytoplasm | - | PSD1 [YNL169C] | -
r_2467: PS decarboxylase (1-18:1, 2-16:1), mitochondrial membrane | phosphatidyl-L-serine (1-18:1, 2-16:1) → carbon dioxide + phosphatidylethanolamine (1-18:1, 2-16:1) | cytoplasm | - | PSD1 [YNL169C] | -
r_2468: PS decarboxylase (1-16:0, 2-18:1), mitochondrial membrane | phosphatidyl-L-serine (1-16:0, 2-18:1) → carbon dioxide + phosphatidylethanolamine (1-16:0, 2-18:1) | cytoplasm | - | PSD1 [YNL169C] | -
r_2469: PS decarboxylase (1-16:1, 2-18:1), mitochondrial membrane | phosphatidyl-L-serine (1-16:1, 2-18:1) → carbon dioxide + phosphatidylethanolamine (1-16:1, 2-18:1) | cytoplasm | - | PSD1 [YNL169C] | -
r_2470: PS decarboxylase (1-18:0, 2-18:1), mitochondrial membrane | phosphatidyl-L-serine (1-18:0, 2-18:1) → carbon dioxide + phosphatidylethanolamine (1-18:0, 2-18:1) | cytoplasm | - | PSD1 [YNL169C] | -
r_2471: PS decarboxylase (1-18:1, 2-18:1), mitochondrial membrane | phosphatidyl-L-serine (1-18:1, 2-18:1) → carbon dioxide + phosphatidylethanolamine (1-18:1, 2-18:1) | cytoplasm | - | PSD1 [YNL169C] | -
r_2488: PE methyltransferase (1-16:0, 2-16:1), ER membrane | phosphatidylethanolamine (1-16:0, 2-16:1) + S-adenosyl-L-methionine → H+ + S-adenosyl-L-homocysteine + phosphatidyl-N-methylethanolamine (1-16:0, 2-16:1) | cytoplasm | - | CHO2 [YGR157W] or OPI3 [YJR073C] | -
r_2496: phosphatidyl-N-methylethanolamine methyltransferase (1-16:0, 2-16:1), ER membrane | S-adenosyl-L-methionine + phosphatidyl-N-methylethanolamine (1-16:0, 2-16:1) → H+ + S-adenosyl-L-homocysteine + phosphatidyl-N,N-dimethylethanolamine (1-16:0, 2-16:1) | cytoplasm | - | OPI3 [YJR073C] | -
r_2504: phosphatidyl-N,N-dimethylethanolamine methyltransferase (1-16:0, 2-16:1), ER membrane | S-adenosyl-L-methionine + phosphatidyl-N,N-dimethylethanolamine (1-16:0, 2-16:1) → H+ + S-adenosyl-L-homocysteine + phosphatidylcholine (1-16:0, 2-16:1) | cytoplasm | - | OPI3 [YJR073C] | -
r_2489: PE methyltransferase (1-16:1, 2-16:1), ER membrane | S-adenosyl-L-methionine + phosphatidylethanolamine (1-16:1, 2-16:1) → H+ + S-adenosyl-L-homocysteine + phosphatidyl-N-methylethanolamine (1-16:1, 2-16:1) | cytoplasm | - | CHO2 [YGR157W] or OPI3 [YJR073C] | -
r_2497: phosphatidyl-N-methylethanolamine methyltransferase (1-16:1, 2-16:1), ER membrane | S-adenosyl-L-methionine + phosphatidyl-N-methylethanolamine (1-16:1, 2-16:1) → H+ + S-adenosyl-L-homocysteine + phosphatidyl-N,N-dimethylethanolamine (1-16:1, 2-16:1) | cytoplasm | - | OPI3 [YJR073C] | -
r_2505: phosphatidyl-N,N-dimethylethanolamine methyltransferase (1-16:1, 2-16:1), ER membrane | S-adenosyl-L-methionine + phosphatidyl-N,N-dimethylethanolamine (1-16:1, 2-16:1) → H+ + S-adenosyl-L-homocysteine + phosphatidylcholine (1-16:1, 2-16:1) | cytoplasm | - | OPI3 [YJR073C] | -
r_2490: PE methyltransferase (1-18:0, 2-16:1), ER membrane | S-adenosyl-L-methionine + phosphatidylethanolamine (1-18:0, 2-16:1) → H+ + S-adenosyl-L-homocysteine + phosphatidyl-N-methylethanolamine (1-18:0, 2-16:1) | cytoplasm | - | CHO2 [YGR157W] or OPI3 [YJR073C] | -
r_2498: phosphatidyl-N-methylethanolamine methyltransferase (1-18:0, 2-16:1), ER membrane | S-adenosyl-L-methionine + phosphatidyl-N-methylethanolamine (1-18:0, 2-16:1) → H+ + S-adenosyl-L-homocysteine + phosphatidyl-N,N-dimethylethanolamine (1-18:0, 2-16:1) | cytoplasm | - | OPI3 [YJR073C] | -
r_2506: phosphatidyl-N,N-dimethylethanolamine methyltransferase (1-18:0, 2-16:1), ER membrane | S-adenosyl-L-methionine + phosphatidyl-N,N-dimethylethanolamine (1-18:0, 2-16:1) → H+ + S-adenosyl-L-homocysteine + phosphatidylcholine (1-18:0, 2-16:1) | cytoplasm | - | OPI3 [YJR073C] | -
r_2492: PE methyltransferase (1-16:0, 2-18:1), ER membrane | S-adenosyl-L-methionine + phosphatidylethanolamine (1-16:0, 2-18:1) → H+ + S-adenosyl-L-homocysteine + phosphatidyl-N-methylethanolamine (1-16:0, 2-18:1) | cytoplasm | - | CHO2 [YGR157W] or OPI3 [YJR073C] | -
r_2500: phosphatidyl-N-methylethanolamine methyltransferase (1-16:0, 2-18:1), ER membrane | S-adenosyl-L-methionine + phosphatidyl-N-methylethanolamine (1-16:0, 2-18:1) → H+ + S-adenosyl-L-homocysteine + phosphatidyl-N,N-dimethylethanolamine (1-16:0, 2-18:1) | cytoplasm | - | OPI3 [YJR073C] | -
r_2508: phosphatidyl-N,N-dimethylethanolamine methyltransferase (1-16:0, 2-18:1), ER membrane | S-adenosyl-L-methionine + phosphatidyl-N,N-dimethylethanolamine (1-16:0, 2-18:1) → H+ + S-adenosyl-L-homocysteine + phosphatidylcholine (1-16:0, 2-18:1) | cytoplasm | - | OPI3 [YJR073C] | -
r_2493: PE methyltransferase (1-16:1, 2-18:1), ER membrane | S-adenosyl-L-methionine + phosphatidylethanolamine (1-16:1, 2-18:1) → H+ + S-adenosyl-L-homocysteine + phosphatidyl-N-methylethanolamine (1-16:1, 2-18:1) | cytoplasm | - | CHO2 [YGR157W] or OPI3 [YJR073C] | -
r_2501: phosphatidyl-N-methylethanolamine methyltransferase (1-16:1, 2-18:1), ER membrane | S-adenosyl-L-methionine + phosphatidyl-N-methylethanolamine (1-16:1, 2-18:1) → H+ + S-adenosyl-L-homocysteine + phosphatidyl-N,N-dimethylethanolamine (1-16:1, 2-18:1) | cytoplasm | - | OPI3 [YJR073C] | -
r_2509: phosphatidyl-N,N-dimethylethanolamine methyltransferase (1-16:1, 2-18:1), ER membrane | S-adenosyl-L-methionine + phosphatidyl-N,N-dimethylethanolamine (1-16:1, 2-18:1) → H+ + S-adenosyl-L-homocysteine + phosphatidylcholine (1-16:1, 2-18:1) | cytoplasm | - | OPI3 [YJR073C] | -
r_2494: PE methyltransferase (1-18:0, 2-18:1), ER membrane | S-adenosyl-L-methionine + phosphatidylethanolamine (1-18:0, 2-18:1) → H+ + S-adenosyl-L-homocysteine + phosphatidyl-N-methylethanolamine (1-18:0, 2-18:1) | cytoplasm | - | CHO2 [YGR157W] or OPI3 [YJR073C] | -
r_2502: phosphatidyl-N-methylethanolamine methyltransferase (1-18:0, 2-18:1), ER membrane | S-adenosyl-L-methionine + phosphatidyl-N-methylethanolamine (1-18:0, 2-18:1) → H+ + S-adenosyl-L-homocysteine + phosphatidyl-N,N-dimethylethanolamine (1-18:0, 2-18:1) | cytoplasm | - | OPI3 [YJR073C] | -
r_2510: phosphatidyl-N,N-dimethylethanolamine methyltransferase (1-18:0, 2-18:1), ER membrane | S-adenosyl-L-methionine + phosphatidyl-N,N-dimethylethanolamine (1-18:0, 2-18:1) → H+ + S-adenosyl-L-homocysteine + phosphatidylcholine (1-18:0, 2-18:1) | cytoplasm | - | OPI3 [YJR073C] | -
r_2495: PE methyltransferase (1-18:1, 2-18:1), ER membrane | S-adenosyl-L-methionine + phosphatidylethanolamine (1-18:1, 2-18:1) → H+ + S-adenosyl-L-homocysteine + phosphatidyl-N-methylethanolamine (1-18:1, 2-18:1) | cytoplasm | - | CHO2 [YGR157W] or OPI3 [YJR073C] | -
r_2503: phosphatidyl-N-methylethanolamine methyltransferase (1-18:1, 2-18:1), ER membrane | S-adenosyl-L-methionine + phosphatidyl-N-methylethanolamine (1-18:1, 2-18:1) → H+ + S-adenosyl-L-homocysteine + phosphatidyl-N,N-dimethylethanolamine (1-18:1, 2-18:1) | cytoplasm | - | OPI3 [YJR073C] | -
r_2511: phosphatidyl-N,N-dimethylethanolamine methyltransferase (1-18:1, 2-18:1), ER membrane | S-adenosyl-L-methionine + phosphatidyl-N,N-dimethylethanolamine (1-18:1, 2-18:1) → H+ + S-adenosyl-L-homocysteine + phosphatidylcholine (1-18:1, 2-18:1) | cytoplasm | - | OPI3 [YJR073C] | -
r_2512: DAG kinase (1-16:0, 2-16:1), ER membrane | H+ + diglyceride (1-16:0, 2-16:1) + CTP → phosphatidate (1-16:0, 2-16:1) + CDP | cytoplasm | - | DGK1 [YOR311C] | -
r_2432: CDP-diacylglycerol synthase (1-16:0, 2-16:1), ER membrane | H+ + phosphatidate (1-16:0, 2-16:1) + CTP ⇌ diphosphate + CDP-diacylglycerol (1-16:0, 2-16:1) | cytoplasm | - | CDS1 [YBR029C] | -
r_2446: PS synthase (1-16:0, 2-16:1), ER membrane | CDP-diacylglycerol (1-16:0, 2-16:1) + L-serine → 2 H+ + CMP + phosphatidyl-L-serine (1-16:0, 2-16:1) | cytoplasm | - | CHO1 [YER026C] | -
r_2513: DAG kinase (1-16:1, 2-16:1), ER membrane | H+ + diglyceride (1-16:1, 2-16:1) + CTP → phosphatidate (1-16:1, 2-16:1) + CDP | cytoplasm | - | DGK1 [YOR311C] | -
r_2433: CDP-diacylglycerol synthase (1-16:1, 2-16:1), ER membrane | H+ + phosphatidate (1-16:1, 2-16:1) + CTP ⇌ diphosphate + CDP-diacylglycerol (1-16:1, 2-16:1) | cytoplasm | - | CDS1 [YBR029C] | -
r_2447: PS synthase (1-16:1, 2-16:1), ER membrane | CDP-diacylglycerol (1-16:1, 2-16:1) + L-serine → 2 H+ + CMP + phosphatidyl-L-serine (1-16:1, 2-16:1) | cytoplasm | - | CHO1 [YER026C] | -
r_2514: DAG kinase (1-18:0, 2-16:1), ER membrane | H+ + diglyceride (1-18:0, 2-16:1) + CTP → phosphatidate (1-18:0, 2-16:1) + CDP | cytoplasm | - | DGK1 [YOR311C] | -
r_2434: CDP-diacylglycerol synthase (1-18:0, 2-16:1), ER membrane | H+ + phosphatidate (1-18:0, 2-16:1) + CTP ⇌ diphosphate + CDP-diacylglycerol (1-18:0, 2-16:1) | cytoplasm | - | CDS1 [YBR029C] | -
r_2448: PS synthase (1-18:0, 2-16:1), ER membrane | CDP-diacylglycerol (1-18:0, 2-16:1) + L-serine → 2 H+ + CMP + phosphatidyl-L-serine (1-18:0, 2-16:1) | cytoplasm | - | CHO1 [YER026C] | -
r_2515: DAG kinase (1-18:1, 2-16:1), ER membrane | H+ + diglyceride (1-18:1, 2-16:1) + CTP → phosphatidate (1-18:1, 2-16:1) + CDP | cytoplasm | - | DGK1 [YOR311C] | -
r_2435: CDP-diacylglycerol synthase (1-18:1, 2-16:1), ER membrane | H+ + phosphatidate (1-18:1, 2-16:1) + CTP ⇌ diphosphate + CDP-diacylglycerol (1-18:1, 2-16:1) | cytoplasm | - | CDS1 [YBR029C] | -
r_2449: PS synthase (1-18:1, 2-16:1), ER membrane | CDP-diacylglycerol (1-18:1, 2-16:1) + L-serine → 2 H+ + CMP + phosphatidyl-L-serine (1-18:1, 2-16:1) | cytoplasm | - | CHO1 [YER026C] | -
r_2516: DAG kinase (1-16:0, 2-18:1), ER membrane | H+ + diglyceride (1-16:0, 2-18:1) + CTP → phosphatidate (1-16:0, 2-18:1) + CDP | cytoplasm | - | DGK1 [YOR311C] | -
r_2436: CDP-diacylglycerol synthase (1-16:0, 2-18:1), ER membrane | H+ + phosphatidate (1-16:0, 2-18:1) + CTP ⇌ diphosphate + CDP-diacylglycerol (1-16:0, 2-18:1) | cytoplasm | - | CDS1 [YBR029C] | -
r_2450: PS synthase (1-16:0, 2-18:1), ER membrane | CDP-diacylglycerol (1-16:0, 2-18:1) + L-serine → 2 H+ + CMP + phosphatidyl-L-serine (1-16:0, 2-18:1) | cytoplasm | - | CHO1 [YER026C] | -
r_2517: DAG kinase (1-16:1, 2-18:1), ER membrane | H+ + diglyceride (1-16:1, 2-18:1) + CTP → phosphatidate (1-16:1, 2-18:1) + CDP | cytoplasm | - | DGK1 [YOR311C] | -
r_2437: CDP-diacylglycerol synthase (1-16:1, 2-18:1), ER membrane | H+ + phosphatidate (1-16:1, 2-18:1) + CTP ⇌ diphosphate + CDP-diacylglycerol (1-16:1, 2-18:1) | cytoplasm | - | CDS1 [YBR029C] | -
r_2451: PS synthase (1-16:1, 2-18:1), ER membrane | CDP-diacylglycerol (1-16:1, 2-18:1) + L-serine → 2 H+ + CMP + phosphatidyl-L-serine (1-16:1, 2-18:1) | cytoplasm | - | CHO1 [YER026C] | -
r_2518: DAG kinase (1-18:0, 2-18:1), ER membrane | H+ + diglyceride (1-18:0, 2-18:1) + CTP → phosphatidate (1-18:0, 2-18:1) + CDP | cytoplasm | - | DGK1 [YOR311C] | -
r_2438: CDP-diacylglycerol synthase (1-18:0, 2-18:1), ER membrane | H+ + phosphatidate (1-18:0, 2-18:1) + CTP ⇌ diphosphate + CDP-diacylglycerol (1-18:0, 2-18:1) | cytoplasm | - | CDS1 [YBR029C] | -
r_2452: PS synthase (1-18:0, 2-18:1), ER membrane | CDP-diacylglycerol (1-18:0, 2-18:1) + L-serine → 2 H+ + CMP + phosphatidyl-L-serine (1-18:0, 2-18:1) | cytoplasm | - | CHO1 [YER026C] | -
r_2519: DAG kinase (1-18:1, 2-18:1), ER membrane | H+ + diglyceride (1-18:1, 2-18:1) + CTP → phosphatidate (1-18:1, 2-18:1) + CDP | cytoplasm | - | DGK1 [YOR311C] | -
r_2439: CDP-diacylglycerol synthase (1-18:1, 2-18:1), ER membrane | H+ + phosphatidate (1-18:1, 2-18:1) + CTP ⇌ diphosphate + CDP-diacylglycerol (1-18:1, 2-18:1) | cytoplasm | - | CDS1 [YBR029C] | -
r_2453: PS synthase (1-18:1, 2-18:1), ER membrane | CDP-diacylglycerol (1-18:1, 2-18:1) + L-serine → 2 H+ + CMP + phosphatidyl-L-serine (1-18:1, 2-18:1) | cytoplasm | - | CHO1 [YER026C] | -
r_2523: ethanolaminephosphotransferase (1-18:1, 2-16:1), ER membrane | diglyceride (1-18:1, 2-16:1) + CDP-ethanolamine → H+ + CMP + phosphatidylethanolamine (1-18:1, 2-16:1) | cytoplasm | - | EPT1 [YHR123W] | -
r_2491: PE methyltransferase (1-18:1, 2-16:1), ER membrane | S-adenosyl-L-methionine + phosphatidylethanolamine (1-18:1, 2-16:1) → H+ + S-adenosyl-L-homocysteine + phosphatidyl-N-methylethanolamine (1-18:1, 2-16:1) | cytoplasm | - | CHO2 [YGR157W] or OPI3 [YJR073C] | -
r_2499: phosphatidyl-N-methylethanolamine methyltransferase (1-18:1, 2-16:1), ER membrane | S-adenosyl-L-methionine + phosphatidyl-N-methylethanolamine (1-18:1, 2-16:1) → H+ + S-adenosyl-L-homocysteine + phosphatidyl-N,N-dimethylethanolamine (1-18:1, 2-16:1) | cytoplasm | - | OPI3 [YJR073C] | -
r_2507: phosphatidyl-N,N-dimethylethanolamine methyltransferase (1-18:1, 2-16:1), ER membrane | S-adenosyl-L-methionine + phosphatidyl-N,N-dimethylethanolamine (1-18:1, 2-16:1) → H+ + S-adenosyl-L-homocysteine + phosphatidylcholine (1-18:1, 2-16:1) | cytoplasm | - | OPI3 [YJR073C] | -
r_2528: cholinephosphotransferase (1-16:0, 2-16:1), ER membrane | diglyceride (1-16:0, 2-16:1) + CDP-choline → H+ + CMP + phosphatidylcholine (1-16:0, 2-16:1) | cytoplasm | - | EPT1 [YHR123W] or CPT1 [YNL130C] | -
r_2529: cholinephosphotransferase (1-16:1, 2-16:1), ER membrane | diglyceride (1-16:1, 2-16:1) + CDP-choline → H+ + CMP + phosphatidylcholine (1-16:1, 2-16:1) | cytoplasm | - | EPT1 [YHR123W] or CPT1 [YNL130C] | -
r_2530: cholinephosphotransferase (1-18:0, 2-16:1), ER membrane | diglyceride (1-18:0, 2-16:1) + CDP-choline → H+ + CMP + phosphatidylcholine (1-18:0, 2-16:1) | cytoplasm | - | EPT1 [YHR123W] or CPT1 [YNL130C] | -
r_2531: cholinephosphotransferase (1-18:1, 2-16:1), ER membrane | diglyceride (1-18:1, 2-16:1) + CDP-choline → H+ + CMP + phosphatidylcholine (1-18:1, 2-16:1) | cytoplasm | - | EPT1 [YHR123W] or CPT1 [YNL130C] | -
r_2532: cholinephosphotransferase (1-16:0, 2-18:1), ER membrane | diglyceride (1-16:0, 2-18:1) + CDP-choline → H+ + CMP + phosphatidylcholine (1-16:0, 2-18:1) | cytoplasm | - | EPT1 [YHR123W] or CPT1 [YNL130C] | -
r_2533: cholinephosphotransferase (1-16:1, 2-18:1), ER membrane | diglyceride (1-16:1, 2-18:1) + CDP-choline → H+ + CMP + phosphatidylcholine (1-16:1, 2-18:1) | cytoplasm | - | EPT1 [YHR123W] or CPT1 [YNL130C] | -
r_2534: cholinephosphotransferase (1-18:0, 2-18:1), ER membrane | diglyceride (1-18:0, 2-18:1) + CDP-choline → H+ + CMP + phosphatidylcholine (1-18:0, 2-18:1) | cytoplasm | - | EPT1 [YHR123W] or CPT1 [YNL130C] | -
r_2535: cholinephosphotransferase (1-18:1, 2-18:1), ER membrane | diglyceride (1-18:1, 2-18:1) + CDP-choline → H+ + CMP + phosphatidylcholine (1-18:1, 2-18:1) | cytoplasm | - | EPT1 [YHR123W] or CPT1 [YNL130C] | -
r_2542: PGP phosphatase (1-16:0, 2-16:1), mitochondrial membrane | 3-(3-sn-phosphatidyl)-sn-glycerol 1-phosphate (1-16:0, 2-16:1) + H2O → 2 H+ + phosphatidylglycerol (1-16:0, 2-16:1) + phosphate | cytoplasm | - | GEP4 [YHR100C] | -
r_3098: PG phospholipase C (1-16:0, 2-16:1), mitochondrial membrane | H2O + phosphatidylglycerol (1-16:0, 2-16:1) → 2 H+ + glycerol 3-phosphate + diglyceride (1-16:0, 2-16:1) | cytoplasm | - | PGC1 [YPL206C] | -
r_2543: PGP phosphatase (1-16:1, 2-16:1), mitochondrial membrane | 3-(3-sn-phosphatidyl)-sn-glycerol 1-phosphate (1-16:1, 2-16:1) + H2O → 2 H+ + phosphate + phosphatidylglycerol (1-16:1, 2-16:1) | cytoplasm | - | GEP4 [YHR100C] | -
r_3099: PG phospholipase C (1-16:1, 2-16:1), mitochondrial membrane | H2O + phosphatidylglycerol (1-16:1, 2-16:1) → 2 H+ + glycerol 3-phosphate + diglyceride (1-16:1, 2-16:1) | cytoplasm | - | PGC1 [YPL206C] | -
r_2544: PGP phosphatase (1-18:0, 2-16:1), mitochondrial membrane | 3-(3-sn-phosphatidyl)-sn-glycerol 1-phosphate (1-18:0, 2-16:1) + H2O → 2 H+ + phosphate + phosphatidylglycerol (1-18:0, 2-16:1) | cytoplasm | - | GEP4 [YHR100C] | -
r_3100: PG phospholipase C (1-18:0, 2-16:1), mitochondrial membrane | H2O + phosphatidylglycerol (1-18:0, 2-16:1) → 2 H+ + glycerol 3-phosphate + diglyceride (1-18:0, 2-16:1) | cytoplasm | - | PGC1 [YPL206C] | -
r_2545: PGP phosphatase (1-18:1, 2-16:1), mitochondrial membrane | 3-(3-sn-phosphatidyl)-sn-glycerol 1-phosphate (1-18:1, 2-16:1) + H2O → 2 H+ + phosphate + phosphatidylglycerol (1-18:1, 2-16:1) | cytoplasm | - | GEP4 [YHR100C] | -
r_3101: PG phospholipase C (1-18:1, 2-16:1), mitochondrial membrane | H2O + phosphatidylglycerol (1-18:1, 2-16:1) → 2 H+ + glycerol 3-phosphate + diglyceride (1-18:1, 2-16:1) | cytoplasm | - | PGC1 [YPL206C] | -
r_2546: PGP phosphatase (1-16:0, 2-18:1), mitochondrial membrane | 3-(3-sn-phosphatidyl)-sn-glycerol 1-phosphate (1-16:0, 2-18:1) + H2O → 2 H+ + phosphate + phosphatidylglycerol (1-16:0, 2-18:1) | cytoplasm | - | GEP4 [YHR100C] | -